One subsystem of MegaModel for ASV00041;seqs=738577;samples=964 from 1 members (ModelSEED/MicrobiomeNotebooks), a genome-scale metabolic model of an organism or community that the file does not name: 10 reactions.
The model file names no subsystems; reactions are grouped by the subsystem or pathway that their identifiers have in BiGG, VMH, KEGG or MetaCyc, so a group may be only a fragment of its pathway.

1. L-alanyl-L-histidine diffusion extracellular to periplasm
   L-alanyl-L-histidine [extracellular space] ⇌ L-alanyl-L-histidine [periplasm]

2. L-alanyl-L-leucine diffusion extracellular to periplasm
   L-alanyl-L-leucine [extracellular space] ⇌ L-alanyl-L-leucine [periplasm]

3. L-alanyl-L-threonine diffusion extracellular to periplasm
   L-alanyl-L-threonine [extracellular space] ⇌ L-alanyl-L-threonine [periplasm]

4. benzoate diffusion extracellular to periplasm
   benzoate [extracellular space] ⇌ benzoate [periplasm]

5. chromate diffusion extracellular to periplasm
   chromate [extracellular space] ⇌ chromate [periplasm]

6. Glycyl-L-glutamine diffusion extracellular to periplasm
   Glycyl-L-glutamine [extracellular space] ⇌ Glycyl-L-glutamine [periplasm]

7. Glycyl-L-glutamate diffusion extracellular to periplasm
   Glycyl-L-glutamate [extracellular space] ⇌ Glycyl-L-glutamate [periplasm]

8. Glycyl-L-methionine diffusion extracellular to periplasm
   Glycyl-L-methionine [extracellular space] ⇌ Glycyl-L-methionine [periplasm]

9. Glycylphenylalanine diffusion extracellular to periplasm
   Glycylphenylalanine [extracellular space] ⇌ Glycylphenylalanine [periplasm]

10. L-cysteate(1-) diffusion extracellular to periplasm
   L-cysteate(1-) [extracellular space] ⇌ L-cysteate(1-) [periplasm]

Subsystem: Transport, Outer Membrane